One subsystem of NP_bin_54_pep (JianfengLiu1/Biohydrogen_GEMs_iMeta), a genome-scale metabolic model of an organism or community that the file does not name: 3 reactions.
The model file names no subsystems; reactions are grouped by the subsystem or pathway that their identifiers have in BiGG, VMH, KEGG or MetaCyc, so a group may be only a fragment of its pathway.

1. Nicotinate-mononucleotide adenylyltransferase, EC 6.3.5.1
   ATP + Deamino-NAD+ + L-Glutamine + H2O => AMP + L-Glutamate + H+ + NAD+ + Diphosphate  (cytosol)

2. NMN synthetase, EC 2.4.2.12
   H+ + Nicotinamide + 5-Phospho-alpha-D-ribose 1-diphosphate => NMN + Diphosphate  (cytosol)

3. Nucleotide phosphatase, EC 2.4.2.1
   H+ + Nicotinate + Alpha-D-Ribose 1-phosphate => Nicotinate D-ribonucleoside + Phosphate  (cytosol)

Subsystem: NAD Metabolism